Generated by homology with MetaCyc database (JunGeng/Microbiota-D3): 1-butanol autotrophic biosynthesis (engineered)
Organism: Streptococcus constellatus subsp. constellatus
4 reactions and 4 genes.

reaction | equation | compartment | EC | gene rule | PMID
2PGADEHYDRAT-RXN: enolase;phosphoglycerate enolase;phosphopyruvate hydratase | 2-phospho-D-glycerate <=> phosphoenolpyruvate + H2O | system | 4.2.1.11 | eno | -
PEPDEPHOS-RXN: pyruvate kinase | ADP + phosphoenolpyruvate + H+ => ATP + pyruvate | system | 2.7.1.40 | pyk | -
PYRUVDEH-RXN: pyruvate dehydrogenase | CoA + NAD+ + pyruvate => acetyl-CoA + CO2 + NADH | system | - | I6J13_RS02025 | -
PHOSGLYPHOS-RXN: phosphoglycerate kinase;3-phosphoglycerate kinase | ATP + 3-phospho-D-glycerate <=> ADP + 3-phospho-D-glyceroyl-phosphate | system | 2.7.2.3 | I6J13_RS05975 | -